L-tryptophan biosynthesis in Escherichia albertii
Subsystem of Escherichia_albertii_Metacyc (JunGeng/Microbiota-D3), a genome-scale metabolic model of Escherichia albertii. It holds 6 reactions and 5 genes.

1. anthranilate synthase (ANTHRANSYN-RXN), EC 4.1.3.27
   chorismate + L-glutamine <=> anthranilate + L-glutamate + H+ + pyruvate  (system)
   Genes: WP_059216603.1 or WP_113622769.1

2. anthranilate phosphoribosyl transferase;anthranilate phosphoribosyltransferase (PRTRANS-RXN), EC 2.4.2.18
   N-(5-phosphoribosyl)-anthranilate + diphosphate <=> anthranilate + 5-phospho-alpha-D-ribose 1-diphosphate  (system)
   Genes: WP_059216603.1

3. phosphoribosylanthranilate isomerase (PRAISOM-RXN), EC 5.3.1.24
   N-(5-phosphoribosyl)-anthranilate => 1-(o-carboxyphenylamino)-1'-deoxyribulose 5'-phosphate  (system)
   Genes: WP_059274807.1

4. indole-3-glycerol phosphate synthase (IGPSYN-RXN), EC 4.1.1.48
   1-(o-carboxyphenylamino)-1'-deoxyribulose 5'-phosphate + H+ => CO2 + (1S,2R)-1-C-(indol-3-yl)glycerol 3-phosphate + H2O  (system)
   Genes: WP_059274807.1

5. Indole-3-glycerol phosphate lyase;;indoleglycerol phosphate aldolase;indole-3-glycerol phosphate lyase (RXN0-2381), EC 4.1.2.8
   (1S,2R)-1-C-(indol-3-yl)glycerol 3-phosphate <=> D-glyceraldehyde 3-phosphate + indole  (system)
   Genes: WP_044710454.1

6. tryptophan synthase;tryptophan synthase beta subunit dimer (RXN0-2382), EC 4.2.1.122
   indole + L-serine => L-tryptophan + H2O  (system)
   Genes: WP_113622770.1